KBase model GCF_000307165.1: Pantothenate and CoA biosynthesis
Organism: Amphibacillus xylanus NBRC 15112
11 reactions and 10 genes.
The model file names no subsystems; reactions are grouped by the subsystem or pathway that their identifiers have in BiGG, VMH, KEGG or MetaCyc, so a group may be only a fragment of its pathway.

- CoA + apo-ACP <-> Adenosine 3-5-bisphosphate + ACP in the cytosol. CoA:apo-[acyl-carrier-protein] pantetheinephosphotransferase (EC 2.7.8.-, 2.7.8.7), encoded by AXY_RS01820. KEGG R01625.
- ATP + PAN <-> ADP + H+ + 4-phosphopantothenate in the cytosol. ATP:pantothenate 4'-phosphotransferase (EC 2.7.1.33), encoded by AXY_RS00420. KEGG R03018.
- CTP + L-Cysteine + 4-phosphopantothenate -> PPi + CMP + 2 H+ + (R)-4'-Phosphopantothenoyl-L-cysteine in the cytosol. (R)-4'-Phosphopantothenate:L-cysteine ligase (EC 6.3.2.5), encoded by AXY_RS07910. KEGG R04231.
- H+ + (R)-4'-Phosphopantothenoyl-L-cysteine -> CO2 + Phosphopantetheine in the cytosol. N-[(R)-4'-Phosphopantothenoyl]-L-cysteine carboxy-lyase (EC 4.1.1.36), encoded by AXY_RS07910. KEGG R03269.
- ATP + Phosphopantetheine <-> PPi + Dephospho-CoA in the cytosol. ATP:pantetheine-4'-phosphate adenylyltransferase (EC 2.7.7.3), encoded by AXY_RS08185. KEGG R03035.
- ATP + Dephospho-CoA -> ADP + CoA + H+ in the cytosol. ATP:dephospho-CoA 3'-phosphotransferase (EC 2.7.1.24), encoded by AXY_RS04880. KEGG R00130.
- ATP + L-Cysteine + 4-phosphopantothenate -> PPi + AMP + 2 H+ + (R)-4'-Phosphopantothenoyl-L-cysteine in the cytosol. (R)-4'-Phosphopantothenate:L-cysteine ligase (EC 6.3.2.5, 6.3.2.51), encoded by AXY_RS07910. KEGG R04230.
- NADP + Pantoate <-> NADPH + H+ + 2-Dehydropantoate in the cytosol. (R)-Pantoate:NADP+ 2-oxidoreductase (EC 1.1.1.169), encoded by AXY_RS08400 or AXY_RS06735. KEGG R02472.
- H2O + 3-Methyl-2-oxobutanoate + 5-10-Methylenetetrahydrofolate <-> Tetrahydrofolate + 2-Dehydropantoate in the cytosol. 5,10-Methylenetetrahydrofolate:3-methyl-2-oxobutanoate hydroxymethyltransferase (EC 2.1.2.11), encoded by AXY_RS06490. KEGG R01226.
- NADPH + H+ + ALCTT <-> NADP + 2,3-Dihydroxy-isovalerate in the cytosol. 2,3-Dihydroxy-3-methylbutanoate:NADP+ oxidoreductase (isomerizing) (EC 1.1.1.86), encoded by AXY_RS08400. KEGG R03051.
- 2,3-Dihydroxy-isovalerate -> H2O + 3-Methyl-2-oxobutanoate in the cytosol. 2,3-Dihydroxy-3-methylbutanoate hydro-lyase (EC 4.2.1.9), encoded by AXY_RS08900 and AXY_RS11655. KEGG R01209.